Degradation of aromatic compounds - Rhodococcus sp. 008
KEGG pathway rhod01220
Organism: Rhodococcus sp. 008 (Prokaryotes > Bacteria > Actinomycetota > Rhodococcus)
Derived from the reference map by orthology, which does not show that the pathway is active here.
Class: Pathway map

Microorganisms are known to be capable of degrading diverse chemical substances including man-made chemicals in the environment that are mostly aromatic compounds. This diagram illustrates combination patterns of reaction modules for biodegradation of aromatic compounds, consisting of three main types of ring dihydroxylation modules, followed by meta- or ortho-cleavage modules, together with an optional preprocessing module for converting methyl group to carboxyl group on the aromatic ring.

Benzoate degradation, benzoate => catechol / methylbenzoate => methylcatechol (module M00551, complete in this genome):
1. Benzoate => (1R,6S)-1,6-Dihydroxycyclohexa-2,4-diene-1-carboxylate. Benzoate + NADH + H+ + Oxygen <=> (1R,6S)-1,6-Dihydroxycyclohexa-2,4-diene-1-carboxylate + NAD+ (R05621, EC 1.14.12.10). Catalysed by benzoate/toluate 1,2-dioxygenase subunit alpha: AOT96_07365; benzoate/toluate 1,2-dioxygenase subunit beta: AOT96_07370; benzoate/toluate 1,2-dioxygenase reductase component: AOT96_07375.
2. (1R,6S)-1,6-Dihydroxycyclohexa-2,4-diene-1-carboxylate => Catechol. (1R,6S)-1,6-Dihydroxycyclohexa-2,4-diene-1-carboxylate + NAD+ <=> Catechol + NADH + CO2 + H+ (R00813, EC 1.3.1.25). Catalysed by dihydroxycyclohexadiene carboxylate dehydrogenase: benD (AOT96_07380).
3. New starting compound: Toluate => cis-1,2-Dihydroxy-4-methylcyclohexa-3,5-diene-1-carboxylate. Toluate + Oxygen + NADH + H+ <=> cis-1,2-Dihydroxy-4-methylcyclohexa-3,5-diene-1-carboxylate + NAD+ (R05290, EC 1.14.12.-). Catalysed by benzoate/toluate 1,2-dioxygenase subunit alpha: AOT96_07365; benzoate/toluate 1,2-dioxygenase subunit beta: AOT96_07370; benzoate/toluate 1,2-dioxygenase reductase component: AOT96_07375.
4. cis-1,2-Dihydroxy-4-methylcyclohexa-3,5-diene-1-carboxylate => 4-Methylcatechol. cis-1,2-Dihydroxy-4-methylcyclohexa-3,5-diene-1-carboxylate + NAD+ <=> 4-Methylcatechol + CO2 + NADH + H+ (R05292, EC 1.3.1.67). Catalysed by dihydroxycyclohexadiene carboxylate dehydrogenase: benD.
5. New starting compound: o-Toluate => 1,2-Dihydroxy-6-methylcyclohexa-3,5-dienecarboxylate. o-Toluate + Oxygen + NADH + H+ <=> 1,2-Dihydroxy-6-methylcyclohexa-3,5-dienecarboxylate + NAD+ (R05428, EC 1.14.12.-). Catalysed by benzoate/toluate 1,2-dioxygenase subunit alpha: AOT96_07365; benzoate/toluate 1,2-dioxygenase subunit beta: AOT96_07370; benzoate/toluate 1,2-dioxygenase reductase component: AOT96_07375.
6. 1,2-Dihydroxy-6-methylcyclohexa-3,5-dienecarboxylate => 2,3-Dihydroxytoluene. 1,2-Dihydroxy-6-methylcyclohexa-3,5-dienecarboxylate + NAD+ <=> 2,3-Dihydroxytoluene + NADH + CO2 + H+ (R05314, EC 1.3.1.68). Catalysed by dihydroxycyclohexadiene carboxylate dehydrogenase: benD.
7. New starting compound: m-Methylbenzoate => 1,6-Dihydroxy-5-methylcyclohexa-2,4-dienecarboxylate. m-Methylbenzoate + NADH + Oxygen + H+ <=> 1,6-Dihydroxy-5-methylcyclohexa-2,4-dienecarboxylate + NAD+ (R05665, EC 1.14.12.-). Catalysed by benzoate/toluate 1,2-dioxygenase subunit alpha: AOT96_07365; benzoate/toluate 1,2-dioxygenase subunit beta: AOT96_07370; benzoate/toluate 1,2-dioxygenase reductase component: AOT96_07375.
8. 1,6-Dihydroxy-5-methylcyclohexa-2,4-dienecarboxylate => 2,3-Dihydroxytoluene. 1,6-Dihydroxy-5-methylcyclohexa-2,4-dienecarboxylate + NAD+ <=> 2,3-Dihydroxytoluene + CO2 + NADH + H+ (R05309, EC 1.3.1.-). Catalysed by dihydroxycyclohexadiene carboxylate dehydrogenase: benD.

Trans-cinnamate degradation, trans-cinnamate => acetyl-CoA (module M00545, complete in this genome):
1. trans-Cinnamate => cis-3-(3-Carboxyethenyl)-3,5-cyclohexadiene-1,2-diol. trans-Cinnamate + Oxygen + NADH + H+ <=> cis-3-(3-Carboxyethenyl)-3,5-cyclohexadiene-1,2-diol + NAD+ (R06783, EC 1.14.12.19). Catalysed by 3-phenylpropionate/trans-cinnamate dioxygenase ferredoxin reductase component: AOT96_14520, AOT96_29480, AOT96_30365, AOT96_30590; 3-phenylpropionate/trans-cinnamate dioxygenase ferredoxin component: AOT96_33565.
2. cis-3-(3-Carboxyethenyl)-3,5-cyclohexadiene-1,2-diol => trans-2,3-Dihydroxycinnamate. Reaction R06785. No gene is listed for this step.
3. From the substrate of step 1: trans-Cinnamate => trans-3-Hydroxycinnamate. Reaction R06781. No gene is listed for this step.
4. trans-3-Hydroxycinnamate => trans-2,3-Dihydroxycinnamate. trans-3-Hydroxycinnamate + Oxygen + NADH + H+ <=> trans-2,3-Dihydroxycinnamate + H2O + NAD+ (R06787, EC 1.14.13.127). Catalysed by 3-(3-hydroxy-phenyl)propionate hydroxylase: AOT96_30135.
5. trans-2,3-Dihydroxycinnamate => 2-Hydroxy-6-ketononatrienedioate. trans-2,3-Dihydroxycinnamate + Oxygen <=> 2-Hydroxy-6-ketononatrienedioate (R06788, EC 1.13.11.16). Catalysed by 2,3-dihydroxyphenylpropionate 1,2-dioxygenase: AOT96_12350.
6. 2-Hydroxy-6-ketononatrienedioate => 2-Hydroxy-2,4-pentadienoate. 2-Hydroxy-6-ketononatrienedioate + H2O <=> 2-Hydroxy-2,4-pentadienoate + Fumarate (R06789, EC 3.7.1.14). Catalysed by 2-hydroxy-6-oxonona-2,4-dienedioate hydrolase: AOT96_12325, AOT96_12355, AOT96_33585, AOT96_34430.
7. 2-Hydroxy-2,4-pentadienoate => 4-Hydroxy-2-oxopentanoate. 2-Hydroxy-2,4-pentadienoate + H2O <=> 4-Hydroxy-2-oxopentanoate (R02601, EC 4.2.1.80). Catalysed by 2-keto-4-pentenoate hydratase: AOT96_09085, AOT96_14470.
8. 4-Hydroxy-2-oxopentanoate => Acetaldehyde. Acetaldehyde + Pyruvate <=> 4-Hydroxy-2-oxopentanoate (R00750, EC 4.1.3.39). Catalysed by 4-hydroxy 2-oxovalerate aldolase: AOT96_09095, AOT96_14480.
9. Acetaldehyde => Acetyl-CoA. Acetaldehyde + CoA + NAD+ <=> Acetyl-CoA + NADH + H+ (R00228, EC 1.2.1.10). Catalysed by acetaldehyde dehydrogenase: AOT96_09090, AOT96_14475.

Catechol ortho-cleavage, catechol => 3-oxoadipate (module M00568, complete in this genome):
1. Catechol => cis,cis-Muconate. Catechol + Oxygen <=> cis,cis-Muconate (R00817, EC 1.13.11.1). Catalysed by catechol 1,2-dioxygenase: AOT96_07340.
2. cis,cis-Muconate <=> (S)-5-Oxo-2,5-dihydrofuran-2-acetate (R06989, EC 5.5.1.1). Catalysed by muconate cycloisomerase: AOT96_07335.
3. (S)-5-Oxo-2,5-dihydrofuran-2-acetate <=> 2-Oxo-2,3-dihydrofuran-5-acetate (R06990, EC 5.3.3.4). Catalysed by muconolactone D-isomerase: AOT96_07330.
4. 2-Oxo-2,3-dihydrofuran-5-acetate => 3-Oxoadipate. 2-Oxo-2,3-dihydrofuran-5-acetate + H2O <=> 3-Oxoadipate (R02991, EC 3.1.1.24). Catalysed by 3-oxoadipate enol-lactonase / 4-carboxymuconolactone decarboxylase: AOT96_06565.

Xylene degradation, xylene => methylbenzoate (module M00537, partly present):
1. p-Xylene => 4-Methylbenzyl alcohol. Reaction R05288. No gene is listed for this step.
2. 4-Methylbenzyl alcohol => p-Tolualdehyde. 4-Methylbenzyl alcohol + NAD+ <=> p-Tolualdehyde + NADH + H+ (R05282, EC 1.1.1.90). Catalysed by aryl-alcohol dehydrogenase: AOT96_04135, AOT96_32045.
3. p-Tolualdehyde => Toluate. p-Tolualdehyde + NADP+ + H2O <=> Toluate + NADPH + H+ (R05289, EC 1.2.1.28). Catalysed by benzaldehyde dehydrogenase (NAD): AOT96_07320, AOT96_08135.
4. New starting compound: o-Xylene => 2-Methylbenzyl alcohol. Reaction R05442. No gene is listed for this step.
5. 2-Methylbenzyl alcohol => 2-Methylbenzaldehyde. 2-Methylbenzyl alcohol + NAD+ <=> 2-Methylbenzaldehyde + NADH + H+ (R05348, EC 1.1.1.90). Catalysed by aryl-alcohol dehydrogenase: AOT96_04135, AOT96_32045.
6. 2-Methylbenzaldehyde => o-Toluate. 2-Methylbenzaldehyde + NADP+ + H2O <=> o-Toluate + NADPH + H+ (R05663, EC 1.2.1.28). Catalysed by benzaldehyde dehydrogenase (NAD): AOT96_07320, AOT96_08135.
7. New starting compound: m-Xylene => 3-Methylbenzyl alcohol. Reaction R05443. No gene is listed for this step.
8. 3-Methylbenzyl alcohol => 3-Methylbenzaldehyde. 3-Methylbenzyl alcohol + NAD+ <=> 3-Methylbenzaldehyde + NADH + H+ (R05347, EC 1.1.1.90). Catalysed by aryl-alcohol dehydrogenase: AOT96_04135, AOT96_32045.
9. 3-Methylbenzaldehyde => m-Methylbenzoate. 3-Methylbenzaldehyde + NADP+ + H2O <=> m-Methylbenzoate + NADPH + H+ (R05664, EC 1.2.1.28). Catalysed by benzaldehyde dehydrogenase (NAD): AOT96_07320, AOT96_08135.

Toluene degradation, toluene => benzoate (module M00538, partly present):
1. Toluene => Benzyl alcohol. Reaction R02550. No gene is listed for this step.
2. Benzyl alcohol => Benzaldehyde. Benzyl alcohol + NAD+ <=> Benzaldehyde + NADH + H+ (R01763, EC 1.1.1.90). Catalysed by aryl-alcohol dehydrogenase: AOT96_04135, AOT96_32045.
3. Benzaldehyde => Benzoate. Benzaldehyde + NAD+ + H2O <=> Benzoate + NADH + H+ (R01419, EC 1.2.1.28). Catalysed by benzaldehyde dehydrogenase (NAD): AOT96_07320, AOT96_08135.

Further reactions:
- 2-Hydroxymuconate semialdehyde => 2-Hydroxymuconate. 2-Hydroxymuconate semialdehyde + NAD+ + H2O <=> 2-Hydroxymuconate + NADH + H+ (R02762, EC 1.2.1.85). Catalysed by aminomuconate-semialdehyde/2-hydroxymuconate-6-semialdehyde dehydrogenase: AOT96_13010.
- gamma-Oxalocrotonate => 2-Hydroxy-2,4-pentadienoate. gamma-Oxalocrotonate <=> 2-Hydroxy-2,4-pentadienoate + CO2 (R02602, EC 4.1.1.77). Catalysed by 2-oxo-3-hexenedioate decarboxylase: AOT96_13015.
- 2-Hydroxy-5-methyl-cis,cis-muconic semialdehyde => 2-Hydroxy-5-methyl-cis,cis-muconate. 2-Hydroxy-5-methyl-cis,cis-muconic semialdehyde + NAD+ + H2O <=> 2-Hydroxy-5-methyl-cis,cis-muconate + NADH + H+ (R05353, EC 1.2.1.85). Catalysed by aminomuconate-semialdehyde/2-hydroxymuconate-6-semialdehyde dehydrogenase: AOT96_13010.
- 2-Oxo-5-methyl-cis-muconate => 2-Hydroxy-cis-hex-2,4-dienoate. 2-Oxo-5-methyl-cis-muconate <=> 2-Hydroxy-cis-hex-2,4-dienoate + CO2 (R05374, EC 4.1.1.77). Catalysed by 2-oxo-3-hexenedioate decarboxylase: AOT96_13015.
- p-Cumate => cis-2,3-Dihydroxy-2,3-dihydro-p-cumate. p-Cumate + Oxygen + NADH + H+ <=> cis-2,3-Dihydroxy-2,3-dihydro-p-cumate + NAD+ (R05247, EC 1.14.12.25). Catalysed by p-cumate 2,3-dioxygenase subunit alpha: AOT96_33510; p-cumate 2,3-dioxygenase subunit beta: AOT96_33475.
- 2-Hydroxycyclohexane-1-carbonyl-CoA => 2-Oxocyclohexane-1-carbonyl-CoA. 2-Hydroxycyclohexane-1-carbonyl-CoA + NAD+ <=> 2-Oxocyclohexane-1-carbonyl-CoA + NADH + H+ (R05582, EC 1.1.1.-). Catalysed by 2-hydroxycyclohexanecarboxyl-CoA dehydrogenase: AOT96_05805, AOT96_33365.
- Succinate + 2-Hydroxy-2,4-pentadienoate => 2-Hydroxy-6-oxonona-2,4-diene-1,9-dioate. 2-Hydroxy-2,4-pentadienoate + Succinate <=> 2-Hydroxy-6-oxonona-2,4-diene-1,9-dioate + H2O (R02603, EC 3.7.1.14). Catalysed by 2-hydroxy-6-oxonona-2,4-dienedioate hydrolase: AOT96_12325, AOT96_12355, AOT96_33585, AOT96_34430.
- 4-Methylcatechol => 3-Methyl-cis,cis-hexadienedioate. 4-Methylcatechol + Oxygen <=> 3-Methyl-cis,cis-hexadienedioate (R05299, EC 1.13.11.1). Catalysed by catechol 1,2-dioxygenase: AOT96_07340.
- 3-Methyl-cis,cis-hexadienedioate <=> 3-Methylmuconolactone (R09229, EC 5.5.1.1). Catalysed by muconate cycloisomerase: AOT96_07335.
- Toluate => cis-1,2-Dihydroxy-4-methylcyclohexa-3,5-diene-1-carboxylate. Toluate + Oxygen + NADPH + H+ <=> cis-1,2-Dihydroxy-4-methylcyclohexa-3,5-diene-1-carboxylate + NADP+ (R05291, EC 1.14.12.-). Catalysed by benzoate/toluate 1,2-dioxygenase subunit alpha: AOT96_07365; benzoate/toluate 1,2-dioxygenase subunit beta: AOT96_07370; benzoate/toluate 1,2-dioxygenase reductase component: AOT96_07375.
- cis-1,2-Dihydroxy-4-methylcyclohexa-3,5-diene-1-carboxylate => 4-Methylcatechol. cis-1,2-Dihydroxy-4-methylcyclohexa-3,5-diene-1-carboxylate + NADP+ <=> 4-Methylcatechol + CO2 + NADPH + H+ (R05293, EC 1.3.1.67). Catalysed by dihydroxycyclohexadiene carboxylate dehydrogenase: benD.
- 3,4-Dihydroxybenzoate => 3-Carboxy-cis,cis-muconate. 3,4-Dihydroxybenzoate + Oxygen <=> 3-Carboxy-cis,cis-muconate (R01631, EC 1.13.11.3). Catalysed by protocatechuate 3,4-dioxygenase, alpha subunit: AOT96_06555; protocatechuate 3,4-dioxygenase, beta subunit: AOT96_06550.
- 3-Carboxy-cis,cis-muconate => 2-Carboxy-2,5-dihydro-5-oxofuran-2-acetate. 2-Carboxy-2,5-dihydro-5-oxofuran-2-acetate <=> 3-Carboxy-cis,cis-muconate (R03307, EC 5.5.1.2). Catalysed by 3-carboxy-cis,cis-muconate cycloisomerase: AOT96_06560.
- 2-Carboxy-2,5-dihydro-5-oxofuran-2-acetate => 2-Oxo-2,3-dihydrofuran-5-acetate. 2-Carboxy-2,5-dihydro-5-oxofuran-2-acetate <=> 2-Oxo-2,3-dihydrofuran-5-acetate + CO2 (R03470, EC 4.1.1.44). Catalysed by 4-carboxymuconolactone decarboxylase: AOT96_01395, AOT96_27035; 3-oxoadipate enol-lactonase / 4-carboxymuconolactone decarboxylase: AOT96_06565.
- 4-Hydroxybenzoate => 3,4-Dihydroxybenzoate. 4-Hydroxybenzoate + Oxygen + NADPH + H+ <=> 3,4-Dihydroxybenzoate + NADP+ + H2O (R01298, EC 1.14.13.2). Catalysed by p-hydroxybenzoate 3-monooxygenase: AOT96_08115.
- Benzoate => (1R,6S)-1,6-Dihydroxycyclohexa-2,4-diene-1-carboxylate. Benzoate + NADPH + H+ + Oxygen <=> (1R,6S)-1,6-Dihydroxycyclohexa-2,4-diene-1-carboxylate + NADP+ (R05622, EC 1.14.12.10). Catalysed by benzoate/toluate 1,2-dioxygenase subunit alpha: AOT96_07365; benzoate/toluate 1,2-dioxygenase subunit beta: AOT96_07370; benzoate/toluate 1,2-dioxygenase reductase component: AOT96_07375.
- 3-Hydroxybenzaldehyde => 3-Hydroxybenzoate. 3-Hydroxybenzaldehyde + NAD+ + H2O <=> 3-Hydroxybenzoate + NADH + H+ (R07667, EC 1.2.1.28). Catalysed by benzaldehyde dehydrogenase (NAD): AOT96_07320, AOT96_08135.
- epsilon-Caprolactone => 6-Hydroxyhexanoic acid. epsilon-Caprolactone + H2O <=> 6-Hydroxyhexanoic acid (R03751, EC 3.1.1.17). Catalysed by gluconolactonase: AOT96_10180.
- 4-Hydroxyphenylacetate => 3,4-Dihydroxyphenylacetate. 4-Hydroxyphenylacetate + Oxygen + NADH + H+ <=> 3,4-Dihydroxyphenylacetate + NAD+ + H2O (R02698, EC 1.14.14.9). Catalysed by 4-hydroxyphenylacetate 3-monooxygenase: AOT96_07360.
- 3,4-Dihydroxy-9,10-secoandrosta-1,3,5(10)-triene-9,17-dione => 3-Hydroxy-5,9,17-trioxo-4,5:9,10-disecoandrosta-1(10),2-dien-4-oate. 3,4-Dihydroxy-9,10-secoandrosta-1,3,5(10)-triene-9,17-dione + Oxygen <=> 3-Hydroxy-5,9,17-trioxo-4,5:9,10-disecoandrosta-1(10),2-dien-4-oate (R04597, EC 1.13.11.25). Catalysed by 3,4-dihydroxy-9,10-secoandrosta-1,3,5(10)-triene-9,17-dione 4,5-dioxygenase: AOT96_05860, AOT96_14555, AOT96_17390.
- 3-Hydroxy-5,9,17-trioxo-4,5:9,10-disecoandrosta-1(10),2-dien-4-oate => 3-[(3aS,4S,7aS)-7a-Methyl-1,5-dioxo-octahydro-1H-inden-4-yl]propanoate. 3-Hydroxy-5,9,17-trioxo-4,5:9,10-disecoandrosta-1(10),2-dien-4-oate + H2O <=> 3-[(3aS,4S,7aS)-7a-Methyl-1,5-dioxo-octahydro-1H-inden-4-yl]propanoate + (2Z,4Z)-2-Hydroxyhexa-2,4-dienoate (R09883, EC 3.7.1.17). Catalysed by 4,5:9,10-diseco-3-hydroxy-5,9,17-trioxoandrosta-1(10),2-diene-4-oate hydrolase: AOT96_14550.
- 2,4-Dichlorophenol => 3,5-Dichlorocatechol. 2,4-Dichlorophenol + Oxygen + NADPH + H+ <=> 3,5-Dichlorocatechol + NADP+ + H2O (R03997, EC 1.14.13.20). Catalysed by 2,4-dichlorophenol 6-monooxygenase: AOT96_34420.
- 2-Chloromaleylacetate => 2-Maleylacetate. 2-Chloromaleylacetate + NADH <=> 2-Maleylacetate + NAD+ + Cl- (R05355, EC 1.3.1.32). Catalysed by maleylacetate reductase: AOT96_09370, AOT96_14745.
- 4-Chlorophenol => 4-Chlorocatechol. 4-Chlorophenol + Oxygen + NADPH + H+ <=> 4-Chlorocatechol + NADP+ + H2O (R05441, EC 1.14.13.20). Catalysed by 2,4-dichlorophenol 6-monooxygenase: AOT96_34420.
- 3-(3-Hydroxyphenyl)propanoic acid => 3-(2,3-Dihydroxyphenyl)propanoate. 3-(3-Hydroxyphenyl)propanoic acid + Oxygen + NADH + H+ <=> 3-(2,3-Dihydroxyphenyl)propanoate + H2O + NAD+ (R06786, EC 1.14.13.127). Catalysed by 3-(3-hydroxy-phenyl)propionate hydroxylase: AOT96_30135.
- 3-(2,3-Dihydroxyphenyl)propanoate => 2-Hydroxy-6-oxonona-2,4-diene-1,9-dioate. 3-(2,3-Dihydroxyphenyl)propanoate + Oxygen <=> 2-Hydroxy-6-oxonona-2,4-diene-1,9-dioate (R04376, EC 1.13.11.16). Catalysed by 2,3-dihydroxyphenylpropionate 1,2-dioxygenase: AOT96_12350.
- Phenylpropanoate => cis-3-(Carboxy-ethyl)-3,5-cyclo-hexadiene-1,2-diol. Phenylpropanoate + Oxygen + NADH + H+ <=> cis-3-(Carboxy-ethyl)-3,5-cyclo-hexadiene-1,2-diol + NAD+ (R06782, EC 1.14.12.19). Catalysed by 3-phenylpropionate/trans-cinnamate dioxygenase ferredoxin reductase component: AOT96_14520, AOT96_29480, AOT96_30365, AOT96_30590; 3-phenylpropionate/trans-cinnamate dioxygenase ferredoxin component: AOT96_33565.
- 1-Hydroxymethylnaphthalene => 1-Naphthaldehyde. 1-Hydroxymethylnaphthalene + NAD+ <=> 1-Naphthaldehyde + NADH + H+ (R06917, EC 1.1.1.1). Catalysed by S-(hydroxymethyl)glutathione dehydrogenase / alcohol dehydrogenase: AOT96_28445; alcohol dehydrogenase, propanol-preferring: AOT96_08670, AOT96_22685, AOT96_33515.
- (2-Naphthyl)methanol => 2-Naphthaldehyde. (2-Naphthyl)methanol + NAD+ <=> 2-Naphthaldehyde + NADH + H+ (R06927, EC 1.1.1.1). Catalysed by S-(hydroxymethyl)glutathione dehydrogenase / alcohol dehydrogenase: AOT96_28445; alcohol dehydrogenase, propanol-preferring: AOT96_08670, AOT96_22685, AOT96_33515.
- 2-Bromomaleylacetate => 2-Maleylacetate. 2-Bromomaleylacetate + NADH + H+ <=> 2-Maleylacetate + NAD+ + Bromide (R07781, EC 1.3.1.32). Catalysed by maleylacetate reductase: AOT96_09370, AOT96_14745.
- 2-Fluorobenzoate => 6-Fluorocyclohexadiene-cis,cis-1,2-diol-1-carboxylate. 2-Fluorobenzoate + NADH + H+ + Oxygen <=> 6-Fluorocyclohexadiene-cis,cis-1,2-diol-1-carboxylate + NAD+ (R08101, EC 1.14.12.10). Catalysed by benzoate/toluate 1,2-dioxygenase subunit alpha: AOT96_07365; benzoate/toluate 1,2-dioxygenase subunit beta: AOT96_07370; benzoate/toluate 1,2-dioxygenase reductase component: AOT96_07375.
- 3-Fluorobenzoate => 5-Fluorocyclohexadiene-cis,cis-1,2-diol-1-carboxylate. 3-Fluorobenzoate + NADH + H+ + Oxygen <=> 5-Fluorocyclohexadiene-cis,cis-1,2-diol-1-carboxylate + NAD+ (R08109, EC 1.14.12.10). Catalysed by benzoate/toluate 1,2-dioxygenase subunit alpha: AOT96_07365; benzoate/toluate 1,2-dioxygenase subunit beta: AOT96_07370; benzoate/toluate 1,2-dioxygenase reductase component: AOT96_07375.
- 5-Fluorocyclohexadiene-cis,cis-1,2-diol-1-carboxylate => 4-Fluorocatechol. 5-Fluorocyclohexadiene-cis,cis-1,2-diol-1-carboxylate + NAD+ <=> 4-Fluorocatechol + NADH + CO2 + H+ (R08112, EC 1.3.1.25). Catalysed by dihydroxycyclohexadiene carboxylate dehydrogenase: benD.
- 4-Fluorobenzoate => 4-Fluorocyclohexadiene-cis,cis-1,2-diol-1-carboxylate. 4-Fluorobenzoate + NADH + H+ + Oxygen <=> 4-Fluorocyclohexadiene-cis,cis-1,2-diol-1-carboxylate + NAD+ (R08110, EC 1.14.12.10). Catalysed by benzoate/toluate 1,2-dioxygenase subunit alpha: AOT96_07365; benzoate/toluate 1,2-dioxygenase subunit beta: AOT96_07370; benzoate/toluate 1,2-dioxygenase reductase component: AOT96_07375.
- 4-Fluorocyclohexadiene-cis,cis-1,2-diol-1-carboxylate => 4-Fluorocatechol. 4-Fluorocyclohexadiene-cis,cis-1,2-diol-1-carboxylate + NAD+ <=> 4-Fluorocatechol + NADH + CO2 + H+ (R08113, EC 1.3.1.25). Catalysed by dihydroxycyclohexadiene carboxylate dehydrogenase: benD.

Modules complete in this genome:
- Trans-cinnamate degradation, trans-cinnamate => acetyl-CoA (M00545)
- Benzoate degradation, benzoate => catechol / methylbenzoate => methylcatechol (M00551)
- Catechol ortho-cleavage, catechol => 3-oxoadipate (M00568)
